Organism: Mus musculus
Category: Metabolite Pathway / Metabolic

## Description
A triglyceride (TG, triacylglycerol, TAG, or triacylglyceride) is an ester derived from glycerol and three fatty acids. Triglycerides are the main constituents of body fat in humans and other animals, as well as vegetable fat. They are also present in the blood to enable the bidirectional transference of adipose fat and blood glucose from the liver, and are a major component of human skin oils. (Wikipedia) De novo biosynthesis of triglycerides is also known as the phosphatidic acid pathway, and it is mainly associated with the liver and adipose tissue. All membrane-localized enzymes are coloured dark green in the image. First, dihydroxyacetone phosphate (or glycerone phosphate) from glycolysis is used by the cytosolic enzyme glycerol-3-phosphate dehydrogenase [NAD(+)] to synthesize sn-glycerol 3-phosphate. Second, the mitochondrial outer membrane enzyme glycerol-3-phosphate acyltransferase esterifies an acyl-group to the sn-1 position of sn-glycerol 3-phosphate to form 1-acyl-sn-glycerol 3-phosphate (lysophosphatidic acid or LPA). The next three steps are localized to the endoplasmic reticulum membrane. The enzyme 1-acyl-sn-glycerol-3-phosphate acyltransferase converts LPA into phosphatidic acid (1,2-diacyl-sn-glycerol 3-phosphate) by esterifying an acyl-group to the sn-2 position of the glycerol backbone. Next, magnesium-dependent phosphatidate phosphatase catalyzes the conversion of phosphatidic acid into diacylglycerol. Last, the enzyme diacylglycerol O-acyltransferase synthesizes triacylglycerol from diacylglycerol and a fatty acyl-CoA.

## Proteins
Glycerol-3-phosphate dehydrogenase [NAD(+)], cytoplasmic (Gpd1, P13707)

## Metabolites
Coenzyme A; DG(i-20:0/18:0/0:0); Dihydroxyacetone phosphate; Docosanoyl-CoA; Glycerol 3-phosphate; Hydrogen Ion; Isoeicosanoyl-CoA; LysoPA(i-20:0/0:0); NAD; NADH; PA(i-20:0/18:0); Phosphate; Stearoyl-CoA; TG(i-20:0/18:0/22:0); Water

## Reactions among these elements
1. Dihydroxyacetone phosphate + NADH => Glycerol 3-phosphate + NAD; enzyme: Glycerol-3-phosphate dehydrogenase [NAD(+)], cytoplasmic (Gpd1)
2. Isoeicosanoyl-CoA + Glycerol 3-phosphate => Coenzyme A + LysoPA(i-20:0/0:0); enzyme: Glycerol-3-phosphate acyltransferase (Gpam)
3. LysoPA(i-20:0/0:0) + Stearoyl-CoA => Coenzyme A + PA(i-20:0/18:0); enzyme: 1-Acyl-sn-glycerol-3-phosphate acyltransferase (Agpat2)
4. PA(i-20:0/18:0) + Water => DG(i-20:0/18:0/0:0) + Phosphate; enzyme: Phosphatidate phosphatase (Lpin1)
5. DG(i-20:0/18:0/0:0) + Docosanoyl-CoA => TG(i-20:0/18:0/22:0) + Coenzyme A; enzyme: Diacylglycerol O-acyltransferase

## References
PMID 3027100, PMID 3755721, PMID 3015943, PMID 1721057, PMID 16682971, PMID 16141072, PMID 9299423, PMID 14656967, PMID 15367102, PMID 11792863, PMID 11138012, PMID 9789033

Pathway: De Novo Triacylglycerol Biosynthesis TG(i-20:0/18:0/22:0) (SMP0147577)